One subsystem of AGORA2 Enterococcus faecium UAA723, a genome-scale metabolic model of Enterococcus faecium UAA723, version 2.01: 11 reactions and 12 genes.

1. Meso-diaminopimelate D-dehydrogenase, EC 1.4.1.16
   meso-2,6-Diaminoheptanedioate + H2O + NADP+ <-> H+ + L-2-Amino-6-oxopimelate + NADPH + Ammonium  (cytosol)
   Genes: 1157461.3.781.peg

2. dihydrofolate synthase, EC 6.3.2.12
   ATP + Dihydropteroate + L-glutamate -> ADP + 7,8-Dihydrofolate + H+ + phosphate  (cytosol)
   Genes: 1157461.3.1385_11_19.peg

3. dihydrofolate reductase, EC 1.5.1.3
   7,8-Dihydrofolate + NADP+ <-> Folate + NADPH  (cytosol)
   Genes: SKG_RS15740 or SKG_RS10615 or SKG_RS12700

4. Dihydrofolate Reductase, EC 1.5.1.3
   7,8-Dihydrofolate + H+ + NADPH <-> NADP+ + 5,6,7,8-Tetrahydrofolate  (cytosol)
   Genes: 1157461.3.1242_12.peg or 1157461.3.1647_12.peg or 1157461.3.2281_12.peg

5. TetrahydrofolateL-glutamate gamma-ligase (ADP-forming), EC 6.3.2.17
   ATP + L-glutamate + 5,6,7,8-Tetrahydrofolate -> ADP + H+ + phosphate + Tetrahydrofolyl-[Glu](2)  (cytosol)
   Genes: 1157461.3.1385_11_19.peg

6. Formate-Tetrahydrofolate Ligase, EC 6.3.2.17
   ATP + Formate + 5,6,7,8-Tetrahydrofolate -> 10-Formyltetrahydrofolate + ADP + phosphate  (cytosol)
   Genes: SKG_RS14670

7. Folylpolyglutamate Synthetase (10Fthf), EC 6.3.2.17
   10-Formyltetrahydrofolate + ATP + 4 L-glutamate -> 10-formyltetrahydrofolate-[Glu](5) + ADP + 3 H2O + H+ + phosphate  (cytosol)
   Genes: SKG_RS11375 and SKG_RS11375

8. Methenyltetrahydrofolate Cyclohydrolase, EC 3.5.4.9
   H2O + 5,10-Methenyltetrahydrofolate <-> 10-Formyltetrahydrofolate + H+  (cytosol)
   Genes: SKG_RS14670 or (SKG_RS11770 and SKG_RS11770)

9. 5-Formethyltetrahydrofolate Cyclo-Ligase, EC 6.3.3.2
   5-formyltetrahydrofolate(2-) + ATP -> ADP + 5,10-Methenyltetrahydrofolate + phosphate  (cytosol)
   Genes: SKG_RS12725

10. Methylenetetrahydrofolate Dehydrogenase (NADP), EC 1.5.1.5
   5,10-Methylenetetrahydrofolate + NADP+ <-> 5,10-Methenyltetrahydrofolate + NADPH  (cytosol)
   Genes: SKG_RS11770 and SKG_RS11770

11. methylenetetrahydrofolate reductase NADPH2, EC 1.5.1.20
   5-Methyltetrahydrofolate + NADP+ <-> 2 H+ + 5,10-Methylenetetrahydrofolate + NADPH  (cytosol)

Subsystem: Folate metabolism